UMP biosynthesis III in Ruminococcus champanellensis 18P13 = JCM 17042
Subsystem of Generated by homology with MetaCyc database (JunGeng/Microbiota-D3), a genome-scale metabolic model of Ruminococcus champanellensis 18P13 = JCM 17042. It holds 5 reactions and 8 genes.

1. dihydroorotase;dihydrooratase, EC 3.5.2.3
   (S)-dihydroorotate + H2O <-> N-carbamoyl-L-aspartate + H+  (system)
   Genes: pyrB or RUM_RS09080

2. aspartate carbamoyltransferase;aspartate transcarbamylase, EC 2.1.3.2
   carbamoyl phosphate + L-aspartate <-> N-carbamoyl-L-aspartate + H+ + phosphate  (system)
   Genes: pyrB

3. carbamoyl phosphate synthase;carbamoyl-phosphate synthetase;carbamoyl phosphate synthetase;glutamine-dependent carbamoyl-phosphate synthase;carbamoyl-phosphate synthase (glutamine-hydrolysing), EC 6.3.5.5
   2 ATP + L-glutamine + hydrogencarbonate + H2O -> 2 ADP + carbamoyl phosphate + L-glutamate + 2 H+ + phosphate  (system)
   Genes: pyrB or RUM_RS09090 or carB

4. dihydroorotate dehydrogenase, EC 1.3.1.14
   (S)-dihydroorotate + NAD+ -> NADH + orotate + H+  (system)
   Genes: RUM_RS09100 or RUM_RS09105 or RUM_RS06925

5. orotate phosphoribosyltransferase, EC 2.4.2.10
   orotidine 5'-phosphate + diphosphate <-> orotate + 5-phospho-alpha-D-ribose 1-diphosphate  (system)
   Genes: pyrE